Aminoacyl-tRNA biosynthesis in Bartonella australis (strain Aust/NH1)
Subsystem of Path2Models BMID000000142495, a genome-scale metabolic model of Bartonella australis (strain Aust/NH1). It holds 22 reactions and 25 genes.
The model assigns no subsystems; reactions are grouped by the KEGG pathway of their KEGG reaction, so a group may be only a fragment of its pathway. Arrows are two-way because the pipeline did not curate directions.

1. 10-Formyltetrahydrofolate:L-methionyl-tRNA N-formyltransferase, EC 2.1.2.9
   (6S)-5,6,7,8-tetrahydrofolate + N-formylmethionyl-tRNA(fMet) ⇌ 10-formyltetrahydrofolate(2-) + Met-tRNA(Met)  (intracellular)
   Genes: BAnh1_00790
   KEGG R03940

2. L-Methionine:tRNAMet ligase (AMP-forming), EC 6.1.1.10
   H(+) + diphosphate(3-) + AMP + Met-tRNA(Met) ⇌ ATP + L-methionine zwitterion + tRNA(Met)  (intracellular)
   Genes: BAnh1_06470
   KEGG R03659

3. L-Cysteine:tRNA(Cys) ligase (AMP-forming), EC 6.1.1.16
   H(+) + ATP + L-cysteine zwitterion + tRNA(Cys) ⇌ diphosphate(3-) + AMP + L-cysteinyl-tRNA(Cys)  (intracellular)
   Genes: BAnh1_04450
   KEGG R03650

4. L-glutamate:tRNA(Glu) ligase (AMP-forming), EC 6.1.1.17, 6.1.1.24
   ATP + L-glutamate + tRNA(Glu) ⇌ diphosphate(3-) + AMP + L-glutamyl-tRNA(Glu)  (intracellular)
   Genes: BAnh1_05590 or BAnh1_05650
   KEGG R05578

5. Glu-tRNA(Gln):L-glutamine amido-ligase(ADP-forming), EC 6.3.5.7
   H2O + ATP + L-glutamine zwitterion + L-glutamyl-tRNA(Glu) ⇌ 2 H(+) + ADP + L-glutamate + Gln-tRNA(Gln) + phosphate  (intracellular)
   Genes: BAnh1_05170 or BAnh1_06230 or BAnh1_06240
   KEGG R03905

6. Asp-tRNA(Asn):L-glutamine amido-ligase (ADP-forming), EC 6.3.5.6
   H2O + ATP + L-glutamine zwitterion + L-aspartyl-tRNA(Asn) ⇌ 2 H(+) + ADP + L-glutamate + Asn-tRNA(Asn) + phosphate  (intracellular)
   Genes: BAnh1_05170 or BAnh1_06230 or BAnh1_06240
   KEGG R04212

7. L-Isoleucine:tRNA(Ile) ligase (AMP-forming), EC 6.1.1.5
   H(+) + diphosphate(3-) + AMP + L-isoleucyl-tRNA(Ile) ⇌ L-isoleucine zwitterion + ATP + tRNA(Ile)  (intracellular)
   Genes: BAnh1_01850
   KEGG R03656

8. L-Histidine:tRNA(His) ligase (AMP-forming), EC 6.1.1.21
   H(+) + diphosphate(3-) + AMP + L-histidyl-tRNA(His) ⇌ L-histidine zwitterion + ATP + tRNA(His)  (intracellular)
   Genes: BAnh1_10500
   KEGG R03655

9. L-Phenylalanine:tRNA(Ala) ligase (AMP-forming), EC 6.1.1.20
   H(+) + diphosphate(3-) + AMP + L-phenylalanyl-tRNA(Phe) ⇌ ATP + tRNA(Phe) + L-phenylalanine  (intracellular)
   Genes: BAnh1_00880 or BAnh1_00890
   KEGG R03660

10. L-Arginine:tRNA(Arg) ligase (AMP-forming), EC 6.1.1.19
   2 H(+) + diphosphate(3-) + AMP + Arg-tRNA(Arg) ⇌ ATP + L-argininium(1+) + tRNA(Arg)  (intracellular)
   Genes: BAnh1_07350
   KEGG R03646

11. glycine:tRNA(Gly) ligase (AMP-forming), EC 6.1.1.14
   H(+) + diphosphate(3-) + AMP + glycyl-tRNA(Gly) ⇌ glycine + ATP + tRNA(Gly)  (intracellular)
   Genes: BAnh1_03430 or BAnh1_03440
   KEGG R03654

12. L-Aspartate:tRNA(Asp) ligase (AMP-forming), EC 6.1.1.12, 6.1.1.23
   ATP + L-aspartate(1-) + tRNA(Asp) ⇌ diphosphate(3-) + AMP + L-aspartyl-tRNA(Asn)  (intracellular)
   Genes: BAnh1_07210
   KEGG R05577

13. L-Serine:tRNA(Ser) ligase (AMP-forming), EC 6.1.1.11
   H(+) + diphosphate(3-) + AMP + L-seryl-tRNA(Ser) ⇌ ATP + L-serine + tRNA(Ser)  (intracellular)
   Genes: BAnh1_04850
   KEGG R03662

14. L-serine:tRNASec ligase (AMP-forming), EC 6.1.1.11
   H(+) + ATP + L-serine + tRNA(Sec) ⇌ diphosphate(3-) + AMP + L-seryl-tRNA(Sec)  (intracellular)
   Genes: BAnh1_04850
   KEGG R08218

15. L-Valine:tRNAVal ligase (AMP-forming), EC 6.1.1.9
   H(+) + diphosphate(3-) + AMP + L-valyl-tRNA(Val) ⇌ L-valine zwitterion + ATP + tRNA(Val)  (intracellular)
   Genes: BAnh1_07940
   KEGG R03665

16. L-Alanine:tRNA(Ala) ligase (AMP-forming), EC 6.1.1.7
   H(+) + diphosphate(3-) + AMP + Ala-tRNA(Ala) ⇌ ATP + L-alanine zwitterion + tRNA(Ala)  (intracellular)
   Genes: BAnh1_07540
   KEGG R03038

17. L-Lysine:tRNALys ligase (AMP-forming), EC 6.1.1.6
   H(+) + ATP + L-lysinium(1+) + MNXM95609 ⇌ diphosphate(3-) + AMP + L-lysyl-tRNA(Lys)  (intracellular)
   Genes: BAnh1_00210
   KEGG R03658

18. L-Leucine:tRNA(Leu) ligase (AMP-forming), EC 6.1.1.4
   H(+) + diphosphate(3-) + AMP + Leu-tRNA(Leu) ⇌ L-leucine zwitterion + ATP + tRNA(Leu)  (intracellular)
   Genes: BAnh1_11830
   KEGG R03657

19. L-Threonine:tRNA(Thr) ligase (AMP-forming), EC 6.1.1.3
   H(+) + diphosphate(3-) + AMP + L-threonyl-tRNA(Thr) ⇌ L-threonine zwitterion + ATP + tRNA(Thr)  (intracellular)
   Genes: BAnh1_05960
   KEGG R03663

20. L-Tryptophan -tRNA(Trp) ligase (AMP-forming), EC 6.1.1.2
   H(+) + diphosphate(3-) + AMP + L-tryptophyl-tRNA(Trp) ⇌ ATP + tRNA(Trp) + L-tryptophan zwitterion  (intracellular)
   Genes: BAnh1_10390
   KEGG R03664

21. L-Tyrosine:tRNA(Tyr) ligase (AMP-forming), EC 6.1.1.1
   H(+) + diphosphate(3-) + AMP + L-tyrosyl-tRNA(Tyr) ⇌ ATP + L-tyrosine zwitterion + tRNA(Tyr)  (intracellular)
   Genes: BAnh1_06650
   KEGG R02918

22. L-proline:tRNA(Pro) ligase (AMP-forming), EC 6.1.1.15
   H(+) + diphosphate(3-) + AMP + L-prolyl-tRNA(Pro) ⇌ L-proline + ATP + tRNA(Pro)  (intracellular)
   Genes: BAnh1_06770
   KEGG R03661